Exchange and demand reactions in an organism or community that the file does not name
Subsystem of ecoli_ac (vandanparmar/PartIIIProject), a genome-scale metabolic model of an organism or community that the file does not name. It holds 172 reactions.

Boundary reactions, cytosol, leaves the system: P-Cresol; Aminoacetaldehyde; (2R,4S)-2-methyl-2,3,3,4-tetrahydroxytetrahydrofuran; Oxamate.
Boundary reactions, extracellular space, leaves the system: (R)-Propane-1,2-diol; (S)-Propane-1,2-diol; 1,4-alpha-D-glucan; 2',3'-Cyclic AMP; 2',3'-Cyclic CMP; 2',3'-Cyclic GMP; 2',3'-Cyclic UMP; 2,3-diaminopropionate; Meso-2,6-Diaminoheptanedioate; 3,4-Dihydroxyphenylacetaldehyde; 3 AMP C10H12N5O7P; 3 CMP C9H12N3O8P; Guanosine 3 phosphate C10H12N5O8P; 3-hydroxycinnamic acid; 3-Hydroxypropanoate; 3-(3-hydroxy-phenyl)propionate; 3 UMP C9H11N2O9P; 5-Dehydro-D-gluconate; 5-Methylthio-D-ribose; L-alanine-D-glutamate; L-alanine-D-glutamate-meso-2,6-diaminoheptanedioate; L-alanine-D-glutamate-meso-2,6-diaminoheptanedioate-D-alanine; L-alanine-L-glutamate; N-Acetyl-D-galactosamine 1-phosphate; N-Acetyl-D-glucosamine 1-phosphate; N-Acetylmuramate; 4-Amino-4-deoxy-L-arabinose modified core oligosaccharide lipid A; O-Acetyl-L-serine; Silver; Agmatine; ala-B; ala-D; ala-L; all-D; N-Acetyl-D-glucosamine(anhydrous)N-Acetylmuramic acid; arab-L; Aerobactin minus Fe3; arbtn-fe3; arg-L; ascb-L; asn-L; asp-L; Chloramphenicol; Core oligosaccharide lipid A; Core oligosaccharide lipid A diphosphate; Coprogen; cpgn-un; crn-D; Cu+; Hydrogen cyanide; cys-D; cys-L; dad-2; DAMP C10H12N5O6P; Decanoate (n-C10:0); DCMP C9H12N3O7P; DGMP C10H12N5O7P; Dihydroxyacetone; DIMP C10H12N4O7P; Doxorubicin; DUMP C9H11N2O8P; (enterobacterial common antigen)x4 core oligosaccharide lipid A; Phosphoethanolamine KDO(2)-lipid (A); Enterochelin; D-Fructose 6-phosphate; Fe(III)dicitrate; Ferric 2,3-dihydroxybenzoylserine; Fe(III)hydroxamate; fe3hox-un; fecrm-un; Fe-enterobactin; Generic ferrioxamine-Fe-III; feoxam-un; Fructoselysine; fuc-L; Fusidic acid; D-Glucose 1-phosphate; Sn-Glycero-3-phosphocholine; Sn-Glycero-3-phosphoethanolamine; Glycerophosphoglycerol; Sn-Glycero-3-phospho-1-inositol; Glycerophosphoserine; gal-bD; Alpha-D-Galactose 1-phosphate; galct-D; galctn-D; galctn-L; D-Glucosamine 6-phosphate; GDP C10H12N5O11P2; D-Glucuronate 1-phosphate; gln-L; glu-L; D-Glyceraldehyde; (R)-Glycerate; Glycerol 2-phosphate; GMP C10H12N5O8P; Hepta-acylated core oligosaccharide lipid A (E. coli); Hepta-acylated KDO(2)-lipid (A); Hexadecenoate (n-C16:1); his-L; hom-L; Hexanoate (n-C6:0); idon-L; ile-L; IMP C10H11N4O8P; KDO(2)-lipid IV(A); lac-D; lac-L; leu-L; KDO(2)-lipid (A); Cold adapted KDO(2)-lipid (A); Lipoate; lys-L; lyx-L; mal-D; mal-L; Maltopentaose; Maltotetraose; 2(alpha-D-Mannosyl)-D-glycerate; met-D; met-L; metsox-R-L; metsox-S-L; Minocycline; Myo-Inositol hexakisphosphate; S-Methyl-L-methionine; Novobiocin; (O16 antigen)x4 core oligosaccharide lipid A; Superoxide anion; Octanoate (n-C8:0); Phenylacetaldehyde; phe-L; (R)-Pantothenate; pro-L; L-Prolinylglycine; Psicoselysine; pser-L; Quinate; Alpha-D-Ribose 5-phosphate; Rifampin; rib-D; sbt-D; ser-D; ser-L; Sulfur dioxide; tartr-D; tartr-L; Thiocyanate; thr-L; L-Threonine O-3-phosphate.
Boundary reactions, extracellular space, leaves the system: trp-L; Tetradecenoate (n-C14:1); Tetracycline; tyr-L; Phosphotyrosine; UDP-N-acetyl-D-glucosamine; UDP-N-acetyl-D-galactosamine; UDPglucose; UDPgalactose; UDP-D-glucuronate; UMP C9H11N2O9P; val-L; Xanthosine 5'-phosphate; xyl-D; xylu-L.
Boundary reactions, extracellular space, both ways: glc-D; Selenite; Tungstate.